# Lipoic acid metabolism - Mesorhizobium sp. 8
KEGG pathway mesr00785
Organism: Mesorhizobium sp. 8 (Prokaryotes > Bacteria > Alphaproteobacteria > Mesorhizobium)
Projected from a reference pathway through KEGG orthologs, so not all of it need apply to this organism.
Only part of this genome's gene assignments is listed here.
Class: Metabolism > Metabolism of cofactors and vitamins

## Pyruvate oxidation, pyruvate => acetyl-CoA (module M00307, complete in this genome)
1. Pyruvate + Thiamin diphosphate => 2-(alpha-Hydroxyethyl)thiamine diphosphate. Pyruvate + Thiamin diphosphate <=> 2-(alpha-Hydroxyethyl)thiamine diphosphate + CO2 (R00014, EC 1.2.4.1). Catalysed by pyruvate dehydrogenase E1 component subunit alpha: pdhA (FGU64_03750); pyruvate dehydrogenase E1 component subunit beta: FGU64_03745.
2. 2-(alpha-Hydroxyethyl)thiamine diphosphate + Enzyme N6-(lipoyl)lysine <=> [Dihydrolipoyllysine-residue acetyltransferase] S-acetyldihydrolipoyllysine + Thiamin diphosphate (R03270, EC 1.2.4.1). Catalysed by pyruvate dehydrogenase E1 component subunit alpha: pdhA; pyruvate dehydrogenase E1 component subunit beta: FGU64_03745.
3. [Dihydrolipoyllysine-residue acetyltransferase] S-acetyldihydrolipoyllysine => Acetyl-CoA + Enzyme N6-(dihydrolipoyl)lysine. Acetyl-CoA + Enzyme N6-(dihydrolipoyl)lysine <=> CoA + [Dihydrolipoyllysine-residue acetyltransferase] S-acetyldihydrolipoyllysine (R02569, EC 2.3.1.12). Catalysed by pyruvate dehydrogenase E2 component (dihydrolipoyllysine-residue acetyltransferase): FGU64_03740.
* Alternative to steps 1-3: Pyruvate => Acetyl-CoA. Pyruvate + CoA + NAD+ <=> Acetyl-CoA + CO2 + NADH + H+ (R00209, EC 1.2.1.104). Catalysed by pyruvate dehydrogenase E1 component subunit alpha: pdhA; pyruvate dehydrogenase E1 component subunit beta: FGU64_03745; dihydrolipoyl dehydrogenase: lpdA (FGU64_03730), lpdA (FGU64_13085), FGU64_13980; pyruvate dehydrogenase E2 component (dihydrolipoyllysine-residue acetyltransferase): FGU64_03740.
4. Enzyme N6-(dihydrolipoyl)lysine <=> Enzyme N6-(lipoyl)lysine. Enzyme N6-(dihydrolipoyl)lysine + NAD+ <=> Enzyme N6-(lipoyl)lysine + NADH + H+ (R07618, EC 1.8.1.4). Catalysed by dihydrolipoyl dehydrogenase: lpdA, FGU64_13980.

## Lipoic acid biosynthesis, plants and bacteria, octanoyl-ACP => dihydrolipoyl-E2/H (module M00881, complete in this genome)
1. Octanoyl-[acp] => [Lipoyl-carrier protein E2]-N6-octanoyl-L-lysine. Octanoyl-[acp] + Lipoyl-carrier protein E2 <=> [Lipoyl-carrier protein E2]-N6-octanoyl-L-lysine + Acyl-carrier protein (R12427, EC 2.3.1.181). Catalysed by lipoyl(octanoyl) transferase: lipB (FGU64_05550).
2. [Lipoyl-carrier protein E2]-N6-octanoyl-L-lysine => Enzyme N6-(dihydrolipoyl)lysine. [Lipoyl-carrier protein E2]-N6-octanoyl-L-lysine + [Fe-S] cluster scaffold protein carrying a [4Fe-4S]2+ cluster + 2 S-Adenosyl-L-methionine + 2 Reduced [2Fe-2S] ferredoxin + 8 H+ <=> Enzyme N6-(dihydrolipoyl)lysine + [Fe-S] cluster scaffold protein + 2 Hydrogen sulfide + 4 Fe2+ + 2 L-Methionine + 2 5'-Deoxyadenosine + 2 Oxidized [2Fe-2S] ferredoxin (R12423, EC 2.8.1.8). Catalysed by lipoyl synthase: lipA (FGU64_03720).
3. From the substrate of step 1: Octanoyl-[acp] => [Glycine cleavage system H]-N6-octanoyl-L-lysine. Octanoyl-[acp] + Glycine cleavage system H <=> [Glycine cleavage system H]-N6-octanoyl-L-lysine + Acyl-carrier protein (R12428, EC 2.3.1.181). Catalysed by lipoyl(octanoyl) transferase: lipB.
4. [Glycine cleavage system H]-N6-octanoyl-L-lysine => Dihydrolipoylprotein. [Glycine cleavage system H]-N6-octanoyl-L-lysine + [Fe-S] cluster scaffold protein carrying a [4Fe-4S]2+ cluster + 2 S-Adenosyl-L-methionine + 2 Reduced [2Fe-2S] ferredoxin + 8 H+ <=> Dihydrolipoylprotein + [Fe-S] cluster scaffold protein + 2 Hydrogen sulfide + 4 Fe2+ + 2 L-Methionine + 2 5'-Deoxyadenosine + 2 Oxidized [2Fe-2S] ferredoxin (R12424, EC 2.8.1.8). Catalysed by lipoyl synthase: lipA.

## Glycine cleavage system (module M00621, complete in this genome)
1. Glycine + Lipoylprotein <=> [Protein]-S8-aminomethyldihydrolipoyllysine + CO2 (R03425, EC 1.4.4.2). Catalysed by glycine cleavage system P protein (glycine dehydrogenase): gcvP (FGU64_02245).
2. [Protein]-S8-aminomethyldihydrolipoyllysine + Tetrahydrofolate <=> Dihydrolipoylprotein + 5,10-Methylenetetrahydrofolate + Ammonia (R04125, EC 2.1.2.10). Catalysed by glycine cleavage system T protein (aminomethyltransferase): gcvT (FGU64_02255), FGU64_12595.
3. Dihydrolipoylprotein <=> Lipoylprotein. Dihydrolipoylprotein + NAD+ <=> Lipoylprotein + NADH + H+ (R03815, EC 1.8.1.4). Catalysed by dihydrolipoyl dehydrogenase: lpdA, FGU64_13980.
4. From the substrate of step 2: Glycine + Tetrahydrofolate => Ammonia + 5,10-Methylenetetrahydrofolate. Glycine + Tetrahydrofolate + NAD+ <=> 5,10-Methylenetetrahydrofolate + Ammonia + CO2 + NADH + H+ (R01221, EC 1.4.1.27). Catalysed by glycine cleavage system P protein (glycine dehydrogenase): gcvP; dihydrolipoyl dehydrogenase: lpdA, FGU64_13980; glycine cleavage system T protein (aminomethyltransferase): gcvT, FGU64_12595; glycine cleavage system H protein: gcvH (FGU64_02250).

## Further reactions
* Links Enzyme N6-(dihydrolipoyl)lysine + 2-Methylpropanoyl-CoA and [Dihydrolipoyllysine-residue (2-methylpropanoyl)transferase] S-(2-methylpropanoyl)dihydrolipoyllysine. 2-Methylpropanoyl-CoA + Enzyme N6-(dihydrolipoyl)lysine <=> CoA + [Dihydrolipoyllysine-residue (2-methylpropanoyl)transferase] S-(2-methylpropanoyl)dihydrolipoyllysine (R02662, EC 2.3.1.168). Catalysed by 2-oxoisovalerate dehydrogenase E2 component (dihydrolipoyl transacylase): FGU64_13080.
* Links Enzyme N6-(dihydrolipoyl)lysine + (S)-2-Methylbutanoyl-CoA and [Dihydrolipoyllysine-residue (2-methylpropanoyl)transferase] S-(2-methylbutanoyl)dihydrolipoyllysine. (S)-2-Methylbutanoyl-CoA + Enzyme N6-(dihydrolipoyl)lysine <=> CoA + [Dihydrolipoyllysine-residue (2-methylpropanoyl)transferase] S-(2-methylbutanoyl)dihydrolipoyllysine (R03174, EC 2.3.1.168). Catalysed by 2-oxoisovalerate dehydrogenase E2 component (dihydrolipoyl transacylase): FGU64_13080.
* Links Enzyme N6-(dihydrolipoyl)lysine + 3-Methylbutanoyl-CoA and [Dihydrolipoyllysine-residue (2-methylpropanoyl)transferase] S-(3-methylbutanoyl)dihydrolipoyllysine. 3-Methylbutanoyl-CoA + Enzyme N6-(dihydrolipoyl)lysine <=> CoA + [Dihydrolipoyllysine-residue (2-methylpropanoyl)transferase] S-(3-methylbutanoyl)dihydrolipoyllysine (R04097, EC 2.3.1.168). Catalysed by 2-oxoisovalerate dehydrogenase E2 component (dihydrolipoyl transacylase): FGU64_13080.
* 2-Oxoglutarate + Thiamin diphosphate => 3-Carboxy-1-hydroxypropyl-ThPP. 2-Oxoglutarate + Thiamin diphosphate <=> 3-Carboxy-1-hydroxypropyl-ThPP + CO2 (R00621, EC 1.2.4.2). Catalysed by 2-oxoglutarate dehydrogenase E1 component: FGU64_14000.
* 3-Carboxy-1-hydroxypropyl-ThPP + Enzyme N6-(lipoyl)lysine <=> [Dihydrolipoyllysine-residue succinyltransferase] S-succinyldihydrolipoyllysine + Thiamin diphosphate (R03316, EC 1.2.4.2). Catalysed by 2-oxoglutarate dehydrogenase E1 component: FGU64_14000.
* Links Thiamin diphosphate + 3-Methyl-2-oxobutanoic acid and 2-Methyl-1-hydroxypropyl-ThPP. 3-Methyl-2-oxobutanoic acid + Thiamin diphosphate <=> 2-Methyl-1-hydroxypropyl-ThPP + CO2 (R07599, EC 1.2.4.4). Catalysed by 2-oxoisovalerate dehydrogenase E1 component subunit beta: FGU64_13075.
* Links 2-Methyl-1-hydroxypropyl-ThPP + Enzyme N6-(lipoyl)lysine and Thiamin diphosphate + [Dihydrolipoyllysine-residue (2-methylpropanoyl)transferase] S-(2-methylpropanoyl)dihydrolipoyllysine. 2-Methyl-1-hydroxypropyl-ThPP + Enzyme N6-(lipoyl)lysine <=> [Dihydrolipoyllysine-residue (2-methylpropanoyl)transferase] S-(2-methylpropanoyl)dihydrolipoyllysine + Thiamin diphosphate (R07600, EC 1.2.4.4). Catalysed by 2-oxoisovalerate dehydrogenase E1 component subunit beta: FGU64_13075.
* Links Thiamin diphosphate + 4-Methyl-2-oxopentanoate and 3-Methyl-1-hydroxybutyl-ThPP. 4-Methyl-2-oxopentanoate + Thiamin diphosphate <=> 3-Methyl-1-hydroxybutyl-ThPP + CO2 (R07601, EC 1.2.4.4). Catalysed by 2-oxoisovalerate dehydrogenase E1 component subunit beta: FGU64_13075.
* Links 3-Methyl-1-hydroxybutyl-ThPP + Enzyme N6-(lipoyl)lysine and Thiamin diphosphate + [Dihydrolipoyllysine-residue (2-methylpropanoyl)transferase] S-(3-methylbutanoyl)dihydrolipoyllysine. 3-Methyl-1-hydroxybutyl-ThPP + Enzyme N6-(lipoyl)lysine <=> [Dihydrolipoyllysine-residue (2-methylpropanoyl)transferase] S-(3-methylbutanoyl)dihydrolipoyllysine + Thiamin diphosphate (R07602, EC 1.2.4.4). Catalysed by 2-oxoisovalerate dehydrogenase E1 component subunit beta: FGU64_13075.
* Links Thiamin diphosphate + (S)-3-Methyl-2-oxopentanoic acid and 2-Methyl-1-hydroxybutyl-ThPP. (S)-3-Methyl-2-oxopentanoic acid + Thiamin diphosphate <=> 2-Methyl-1-hydroxybutyl-ThPP + CO2 (R07603, EC 1.2.4.4). Catalysed by 2-oxoisovalerate dehydrogenase E1 component subunit beta: FGU64_13075.
* Links 2-Methyl-1-hydroxybutyl-ThPP + Enzyme N6-(lipoyl)lysine and Thiamin diphosphate + [Dihydrolipoyllysine-residue (2-methylpropanoyl)transferase] S-(2-methylbutanoyl)dihydrolipoyllysine. 2-Methyl-1-hydroxybutyl-ThPP + Enzyme N6-(lipoyl)lysine <=> [Dihydrolipoyllysine-residue (2-methylpropanoyl)transferase] S-(2-methylbutanoyl)dihydrolipoyllysine + Thiamin diphosphate (R07604, EC 1.2.4.4). Catalysed by 2-oxoisovalerate dehydrogenase E1 component subunit beta: FGU64_13075.
* [Dihydrolipoyllysine-residue succinyltransferase] S-glutaryldihydrolipoyllysine => Enzyme N6-(dihydrolipoyl)lysine + Glutaryl-CoA. Glutaryl-CoA + Enzyme N6-(dihydrolipoyl)lysine <=> CoA + [Dihydrolipoyllysine-residue succinyltransferase] S-glutaryldihydrolipoyllysine (R02571, EC 2.3.1.61). Catalysed by 2-oxoglutarate dehydrogenase E2 component (dihydrolipoamide succinyltransferase): odhB (FGU64_13995).
* [Dihydrolipoyllysine-residue succinyltransferase] S-succinyldihydrolipoyllysine => Succinyl-CoA + Enzyme N6-(dihydrolipoyl)lysine. Succinyl-CoA + Enzyme N6-(dihydrolipoyl)lysine <=> CoA + [Dihydrolipoyllysine-residue succinyltransferase] S-succinyldihydrolipoyllysine (R02570, EC 2.3.1.61). Catalysed by 2-oxoglutarate dehydrogenase E2 component (dihydrolipoamide succinyltransferase): odhB.

## Modules complete in this genome
* Glycine cleavage system (M00621)
* Pyruvate oxidation, pyruvate => acetyl-CoA (M00307)
* Lipoic acid biosynthesis, plants and bacteria, octanoyl-ACP => dihydrolipoyl-E2/H (M00881)
